A KEGG organism pathway
Organism: Escherichia coli NA114 (UPEC) (Prokaryotes > Bacteria > Enterobacteria > Escherichia)
Derived from the reference map by orthology, which does not show that the pathway is active here.

[Reactions]
5-Oxoproline => L-Glutamate. ATP + 5-Oxoproline + 2 H2O <=> ADP + Orthophosphate + L-Glutamate (R00251, EC 3.5.2.9). Catalysed by 5-oxoprolinase (ATP-hydrolysing) subunit A: ybgL (ECNA114_0644); 5-oxoprolinase (ATP-hydrolysing) subunit B: ybgJ1 (ECNA114_0642); 5-oxoprolinase (ATP-hydrolysing) subunit C: ybgK (ECNA114_0643).
Glutathione => Cys-Gly + L-Glutamate. Glutathione + H2O <=> Cys-Gly + L-Glutamate (R00494, EC 3.4.19.13). Catalysed by gamma-glutamyltranspeptidase / glutathione hydrolase: ggt (ECNA114_3553).
Glutathione + L-Amino acid => (5-L-Glutamyl)-L-amino acid + Cys-Gly. Glutathione + L-Amino acid <=> Cys-Gly + (5-L-Glutamyl)-L-amino acid (R01262, EC 2.3.2.2). Catalysed by gamma-glutamyltranspeptidase / glutathione hydrolase: ggt.
R-S-Glutathione => R-S-Cysteinylglycine + L-Glutamate. R-S-Glutathione + H2O <=> R-S-Cysteinylglycine + L-Glutamate (R03916, EC 2.3.2.2). Catalysed by gamma-glutamyltranspeptidase / glutathione hydrolase: ggt.
Glutathione <=> Cys-Gly + 5-Oxoproline (R11861, EC 4.3.2.7). Catalysed by glutathione-specific gamma-glutamylcyclotransferase: chaC (ECNA114_1384).

This pathway is Glutathione metabolism - Escherichia coli NA114 (UPEC).
KEGG pathway ena00480
Class: Metabolism > Metabolism of other amino acids

[Modules complete in this genome]
Glutathione biosynthesis, glutamate => glutathione (M00118)
